One subsystem of iJO1366 (zakandrewking/escher), a genome-scale metabolic model of an organism or community that the file does not name: 12 reactions.
The model file names no subsystems; reactions are grouped by the subsystem or pathway that their identifiers have in BiGG, VMH, KEGG or MetaCyc, so a group may be only a fragment of its pathway.

- H2O + Cys Gly → L-Cysteine + Glycine in the cytosol. Alanyl aminopeptidase (cys-gly) (EC 3.4.11.1, 3.4.11.2, 3.4.11.23), no gene assigned.
- L-Cysteine + H2O → Pyruvate + Ammonium + Hydrogen sulfide in the cytosol. Cysteine Desulfhydrase (EC 4.4.1.1, 4.4.1.28, 4.4.1.8), no gene assigned.
- O-Acetyl-L-serine + Hydrogen sulfide → L-Cysteine + Acetate + H+ in the cytosol. Cysteine synthase (EC 2.5.1.47, 2.5.1.65), no gene assigned.
- D-Cysteine + H2O → Pyruvate + Ammonium + Hydrogen sulfide in the cytosol. D-cysteine desulfhydrase (EC 4.4.1.15), no gene assigned.
- 2 H+ + 3-Sulfino-L-alanine → Sulfur dioxide + L-Alanine in the cytosol. L-cysteine sulfinic acid desulfurase (EC 4.1.1.12, 4.4.1.1), no gene assigned.
- Hydrogen cyanide + Mercaptopyruvate → Pyruvate + H+ + Thiocyanate in the cytosol. 3-mercaptopyruvate sulfurtransferase (EC 2.8.1.2), no gene assigned.
- H2O + ATP + Sulfate + GTP → GDP + Adenosine 5'-phosphosulfate + Diphosphate + Phosphate in the cytosol. Sulfate adenyltransferase (EC 2.7.7.4), no gene assigned.
- ATP + Adenosine 5'-phosphosulfate → 3'-Phosphoadenylyl sulfate + ADP + H+ in the cytosol. Adenylyl-sulfate kinase (EC 2.7.1.25), no gene assigned.
- 3'-Phosphoadenylyl sulfate + Reduced thioredoxin → Sulfite + Adenosine 3',5'-bisphosphate + Oxidized thioredoxin + 2 H+ in the cytosol. Phosphoadenylyl-sulfate reductase (thioredoxin) (EC 1.8.4.8), no gene assigned.
- H2O + Adenosine 3',5'-bisphosphate → Phosphate + AMP in the cytosol. 3',5'-bisphosphate nucleotidase (EC 3.1.3.7, 3.1.3.97), no gene assigned.
- Glutaredoxin (reduced) + 3'-Phosphoadenylyl sulfate → Sulfite + Adenosine 3',5'-bisphosphate + 2 H+ + Glutaredoxin (oxidized) in the cytosol. Phosphoadenylyl-sulfate reductase (glutaredoxin) (EC 1.8.4.8), no gene assigned.
- L-Serine + Acetyl-CoA ⇌ O-Acetyl-L-serine + Coenzyme A in the cytosol. Serine O-acetyltransferase (EC 2.3.1.30), no gene assigned.

Subsystem: Cysteine Metabolism